Nitrogen metabolism in an organism or community that the file does not name
Subsystem of SRR9205796.asm1 (Gibbons-Lab/2021_microbiome_course_data), a genome-scale metabolic model of an organism or community that the file does not name. It holds 14 reactions and 11 genes.
The model file names no subsystems; reactions are grouped by the subsystem or pathway that their identifiers have in BiGG, VMH, KEGG or MetaCyc, so a group may be only a fragment of its pathway.

1. Agmatine deaminase, EC 3.5.3.12
   Agmatine + H2O → N-Carbamoylputrescine + Ammonium  (cytosol)
   Genes: k141_47_141

2. N-carbamoylputrescine amidohydrolase
   N-Carbamoylputrescine + 2 H2O + H+ → Bicarbonate + Ammonium + Putrescine  (cytosol)
   Genes: k141_47_142

3. Allantoinase, EC 3.5.2.5
   Allantoin + H2O → Allantoate + H+  (cytosol)
   Genes: k141_57_27

4. Glycine cleavage system, cytosol, EC 1.4.4.2, 1.8.1.4, 2.1.2.10
   CO2 + 5,10-Methylenetetrahydrofolate + NADH + Ammonium → Glycine + NAD+ + 5,6,7,8-Tetrahydrofolate  (cytosol)
   Genes: k141_84_6

5. NADH:flavorubredoxin oxidoreductase, EC 1.7.1.14
   H+ + NADH + 2 Nitric oxide → H2O + Nitrous oxide + NAD+  (cytosol)
   Genes: k141_72_12 or (k141_126_31 and k141_72_12)

6. Nitrous oxide reductase (nadh), EC 1.7.99.6
   H+ + Nitrous oxide + NADH → H2O + Nitrogen + NAD+  (cytosol)
   Genes: k141_99_120

7. Nitrite Reductase (NADPH), EC 1.7.1.4
   5 H+ + 3 NADPH + Nitrite → 2 H2O + 3 NADP+ + Ammonium  (cytosol)
   Genes: k141_86_7

8. Nitrite Reductase (Ubiquinole-8, periplasm)
   2 H+ [periplasm] + Nitrite [periplasm] + 3 Ubiquinol-8 [cytosol] → 2 H2O [periplasm] + Ammonium [periplasm] + 3 Ubiquinone-8 [cytosol]
   Genes: k141_11_93

9. Nitrite Reductase (Menaquinole-8, periplasm)
   2 H+ [periplasm] + 3 Menaquinol 8 [cytosol] + Nitrite [periplasm] → 2 H2O [periplasm] + 3 Menaquinone 8 [cytosol] + Ammonium [periplasm]
   Genes: k141_11_93

10. Nitrite reductase (NADH)
   4 H+ + 3 NADH + Nitrite → H2O + 3 NAD+ + Ammonium hydroxide  (cytosol)
   Genes: k141_86_7

11. Nitrite reductase (NADPH), EC 1.7.1.4
   4 H+ + 3 NADPH + Nitrite → H2O + 3 NADP+ + Ammonium hydroxide  (cytosol)
   Genes: k141_86_7

12. Ureidoglycolate hydrolase, EC 3.5.1.116, 3.5.3.19
   H2O + 2 H+ + (-)-Ureidoglycolate → CO2 + Glyoxylate + 2 Ammonium  (cytosol)

13. Glutamate dehydrogenase (NAD), EC 1.4.1.2, 1.4.1.3, 1.4.1.4
   L-Glutamate + H2O + NAD+ ⇌ 2-Oxoglutarate + 2 H+ + NADH + Ammonia  (cytosol)
   Genes: k141_124_10

14. L-glutamate ferredoxin oxidoreductase, EC 1.4.7.1
   2-Oxoglutarate + 2 Reduced ferredoxin + L-Glutamine + 2 H+ → 2 Oxidized ferredoxin + 2 L-Glutamate  (cytosol)
   Genes: k141_39_18

Genes: k141_47_141, k141_57_27, k141_47_142, k141_124_10, k141_39_18, k141_84_6, k141_99_120, k141_72_12, k141_126_31, k141_86_7, k141_11_93